Pathway: Microbial metabolism in diverse environments - Granulibacter bethesdensis CGDNIH1 (part 1 of 2)
KEGG pathway gbe01120
Organism: Granulibacter bethesdensis CGDNIH1 (Prokaryotes > Bacteria > Alphaproteobacteria > Granulibacter)
Genes are placed on KEGG's reference pathway by orthology. The organism may not use every step.
Class: Pathway map

Pentose phosphate pathway (Pentose phosphate cycle) (module M00004, complete in this genome):
Step 1: beta-D-Glucose 6-phosphate <=> D-Glucono-1,5-lactone 6-phosphate. beta-D-Glucose 6-phosphate + NADP+ <=> D-Glucono-1,5-lactone 6-phosphate + NADPH + H+ (R02736, EC 1.1.1.363, 1.1.1.49). Catalysed by glucose-6-phosphate 1-dehydrogenase: GbCGDNIH1_0798, GbCGDNIH1_0853. Alternatively: beta-D-Glucose 6-phosphate + NAD+ <=> D-Glucono-1,5-lactone 6-phosphate + NADH + H+ (R10907, EC 1.1.1.363). Catalysed by glucose-6-phosphate 1-dehydrogenase: GbCGDNIH1_0798, GbCGDNIH1_0853.
Step 2: D-Glucono-1,5-lactone 6-phosphate <=> 6-Phospho-D-gluconate. D-Glucono-1,5-lactone 6-phosphate + H2O <=> 6-Phospho-D-gluconate (R02035, EC 3.1.1.31). Catalysed by 6-phosphogluconolactonase: GbCGDNIH1_0851.
Step 3: 6-Phospho-D-gluconate <=> D-Ribulose 5-phosphate. 6-Phospho-D-gluconate + NADP+ <=> D-Ribulose 5-phosphate + CO2 + NADPH + H+ (R01528, EC 1.1.1.44). Catalysed by 6-phosphogluconate dehydrogenase: GbCGDNIH1_0854. Alternatively: 6-Phospho-D-gluconate + NAD+ <=> D-Ribulose 5-phosphate + CO2 + NADH + H+ (R10221, EC 1.1.1.343). Catalysed by 6-phosphogluconate dehydrogenase: GbCGDNIH1_0854.
Step 4: D-Ribulose 5-phosphate <=> D-Xylulose 5-phosphate (R01529, EC 5.1.3.1). Catalysed by ribulose-phosphate 3-epimerase: GbCGDNIH1_2141.
Step 5: From the product of step 3: D-Ribulose 5-phosphate <=> D-Ribose 5-phosphate. D-Ribose 5-phosphate <=> D-Ribulose 5-phosphate (R01056, EC 5.3.1.6). Catalysed by ribose 5-phosphate isomerase A: GbCGDNIH1_0858.
Step 6: D-Ribose 5-phosphate + D-Xylulose 5-phosphate <=> Sedoheptulose 7-phosphate + D-Glyceraldehyde 3-phosphate. Sedoheptulose 7-phosphate + D-Glyceraldehyde 3-phosphate <=> D-Ribose 5-phosphate + D-Xylulose 5-phosphate (R01641, EC 2.2.1.1). Catalysed by transketolase: GbCGDNIH1_0856.
Step 7: Sedoheptulose 7-phosphate + D-Glyceraldehyde 3-phosphate <=> D-Erythrose 4-phosphate + D-Fructose 6-phosphate (R08575, EC 2.2.1.2). Catalysed by transaldolase / glucose-6-phosphate isomerase: GbCGDNIH1_0855.
Step 8: D-Erythrose 4-phosphate + D-Xylulose 5-phosphate <=> D-Fructose 6-phosphate + D-Glyceraldehyde 3-phosphate. D-Fructose 6-phosphate + D-Glyceraldehyde 3-phosphate <=> D-Erythrose 4-phosphate + D-Xylulose 5-phosphate (R01067, EC 2.2.1.1). Catalysed by transketolase: GbCGDNIH1_0856.
Step 9: D-Fructose 6-phosphate <=> alpha-D-Glucose 6-phosphate. alpha-D-Glucose 6-phosphate <=> D-Fructose 6-phosphate (R13199, EC 5.3.1.9). Catalysed by transaldolase / glucose-6-phosphate isomerase: GbCGDNIH1_0855.
Step 10: alpha-D-Glucose 6-phosphate <=> beta-D-Glucose 6-phosphate (R02739, EC 5.3.1.9). Catalysed by transaldolase / glucose-6-phosphate isomerase: GbCGDNIH1_0855.

Formaldehyde assimilation, serine pathway (module M00346, complete in this genome):
Step 1: Glycine <=> L-Serine. 5,10-Methylenetetrahydrofolate + Glycine + H2O <=> Tetrahydrofolate + L-Serine (R00945, EC 2.1.2.1). Catalysed by glycine hydroxymethyltransferase: GbCGDNIH1_1008.
Step 2: L-Serine <=> Hydroxypyruvate. L-Serine + Glyoxylate <=> Hydroxypyruvate + Glycine (R00588, EC 2.6.1.45). Catalysed by alanine-glyoxylate transaminase / serine-glyoxylate transaminase / serine-pyruvate transaminase: GbCGDNIH1_0048.
Step 3: Hydroxypyruvate <=> D-Glycerate. D-Glycerate + NAD+ <=> Hydroxypyruvate + NADH + H+ (R01388, EC 1.1.1.29). Catalysed by glycerate dehydrogenase: GbCGDNIH1_0049.
Step 4: D-Glycerate <=> 2-Phospho-D-glycerate. D-Glycerate + ATP <=> 2-Phospho-D-glycerate + ADP (R08572, EC 2.7.1.165). Catalysed by glycerate 2-kinase: GbCGDNIH1_0364.
Step 5: 2-Phospho-D-glycerate <=> Phosphoenolpyruvate. 2-Phospho-D-glycerate <=> Phosphoenolpyruvate + H2O (R00658, EC 4.2.1.11). Catalysed by enolase 1/2/3: GbCGDNIH1_1181.
Step 6: Phosphoenolpyruvate <=> Oxaloacetate. Orthophosphate + Oxaloacetate <=> H2O + Phosphoenolpyruvate + CO2 (R00345, EC 4.1.1.31). Catalysed by phosphoenolpyruvate carboxylase: GbCGDNIH1_0054, GbCGDNIH1_1334.
Step 7: Oxaloacetate <=> (S)-Malate. (S)-Malate + NAD+ <=> Oxaloacetate + NADH + H+ (R00342, EC 1.1.1.37). Catalysed by malate dehydrogenase: GbCGDNIH1_2071.
Step 8: (S)-Malate <=> L-Malyl-CoA. ATP + (S)-Malate + CoA <=> ADP + Orthophosphate + L-Malyl-CoA (R01256, EC 6.2.1.9). Catalysed by malate-CoA ligase subunit alpha: GbCGDNIH1_0053; malate-CoA ligase subunit beta: GbCGDNIH1_0052.
Step 9: L-Malyl-CoA <=> Glyoxylate. L-Malyl-CoA <=> Acetyl-CoA + Glyoxylate (R00473, EC 4.1.3.24). Catalysed by malyl-CoA/(S)-citramalyl-CoA lyase: GbCGDNIH1_0055.
Step 10: Glyoxylate <=> Glycine. Reaction R00588 (GbCGDNIH1_0048), as in step 2 of module M00346.

Entner-Doudoroff pathway, glucose-6P => glyceraldehyde-3P + pyruvate (module M00008, complete in this genome):
Step 1: beta-D-Glucose 6-phosphate <=> D-Glucono-1,5-lactone 6-phosphate. Reaction R02736 (GbCGDNIH1_0798, GbCGDNIH1_0853), as in step 1 of module M00004.
Step 2: D-Glucono-1,5-lactone 6-phosphate <=> 6-Phospho-D-gluconate. Reaction R02035 (GbCGDNIH1_0851), as in step 2 of module M00004.
Step 3: 6-Phospho-D-gluconate <=> 2-Dehydro-3-deoxy-6-phospho-D-gluconate. 6-Phospho-D-gluconate <=> 2-Dehydro-3-deoxy-6-phospho-D-gluconate + H2O (R02036, EC 4.2.1.12). Catalysed by phosphogluconate dehydratase: GbCGDNIH1_2043.
Step 4: 2-Dehydro-3-deoxy-6-phospho-D-gluconate <=> D-Glyceraldehyde 3-phosphate + Pyruvate (R05605, EC 4.1.2.14). Catalysed by 2-dehydro-3-deoxyphosphogluconate aldolase / (4S)-4-hydroxy-2-oxoglutarate aldolase: GbCGDNIH1_2044.

Assimilatory sulfate reduction, sulfate => H2S (module M00176, complete in this genome):
Step 1: Sulfate <=> Adenylyl sulfate. ATP + Sulfate <=> Diphosphate + Adenylyl sulfate (R00529, EC 2.7.7.4). Catalysed by bifunctional enzyme CysN/CysC: GbCGDNIH1_2160; sulfate adenylyltransferase subunit 2: GbCGDNIH1_1847.
Step 2: Adenylyl sulfate <=> 3'-Phosphoadenylyl sulfate. ATP + Adenylyl sulfate <=> ADP + 3'-Phosphoadenylyl sulfate (R00509, EC 2.7.1.25). Catalysed by bifunctional enzyme CysN/CysC: GbCGDNIH1_2160.
Step 3: 3'-Phosphoadenylyl sulfate <=> Sulfite. Thioredoxin + 3'-Phosphoadenylyl sulfate <=> Thioredoxin disulfide + Sulfite + Adenosine 3',5'-bisphosphate (R02021, EC 1.8.4.8). Catalysed by phosphoadenosine phosphosulfate reductase: GbCGDNIH1_0530.
Step 4: Sulfite <=> Hydrogen sulfide. Hydrogen sulfide + 6 Oxidized ferredoxin + 3 H2O <=> Sulfite + 6 Reduced ferredoxin + 6 H+ (R00859, EC 1.8.7.1). Catalysed by sulfite reductase (ferredoxin): GbCGDNIH1_0909.

Assimilatory nitrate reduction, nitrate => ammonia (module M00531, complete in this genome):
Step 1: Nitrate <=> Nitrite. Nitrite + Acceptor + H2O <=> Nitrate + Reduced acceptor (R00798, EC 1.7.99.-). Catalysed by assimilatory nitrate reductase catalytic subunit: GbCGDNIH1_1725.
Step 2: Nitrite <=> Ammonia. Ammonia + 3 NAD+ + 2 H2O <=> Nitrite + 3 NADH + 3 H+ (R00787, EC 1.7.1.4). Catalysed by nitrite reductase [NAD(P)H] small subunit: GbCGDNIH1_1726; nitrite reductase [NAD(P)H] large subunit: GbCGDNIH1_1727. Alternatively: Ammonia + 3 NADP+ + 2 H2O <=> Nitrite + 3 NADPH + 3 H+ (R00789, EC 1.7.1.4). Catalysed by nitrite reductase [NAD(P)H] small subunit: GbCGDNIH1_1726; nitrite reductase [NAD(P)H] large subunit: GbCGDNIH1_1727.

Reductive pentose phosphate cycle (Calvin cycle) (module M00165, partly present):
Step 1: CO2 + D-Ribulose 1,5-bisphosphate <=> 3-Phospho-D-glycerate. Reaction R00024. No gene is listed for this step.
Step 2: 3-Phospho-D-glycerate <=> 3-Phospho-D-glyceroyl phosphate. ATP + 3-Phospho-D-glycerate <=> ADP + 3-Phospho-D-glyceroyl phosphate (R01512, EC 2.7.2.3). Catalysed by phosphoglycerate kinase: GbCGDNIH1_0312.
Step 3: 3-Phospho-D-glyceroyl phosphate <=> D-Glyceraldehyde 3-phosphate. D-Glyceraldehyde 3-phosphate + Orthophosphate + NAD+ <=> 3-Phospho-D-glyceroyl phosphate + NADH + H+ (R01061, EC 1.2.1.12). Catalysed by glyceraldehyde 3-phosphate dehydrogenase (phosphorylating): GbCGDNIH1_0311.
Step 4: D-Glyceraldehyde 3-phosphate <=> Glycerone phosphate (R01015, EC 5.3.1.1). Catalysed by triosephosphate isomerase (TIM): GbCGDNIH1_0826.
Step 5: D-Glyceraldehyde 3-phosphate + Glycerone phosphate <=> D-Fructose 1,6-bisphosphate. D-Fructose 1,6-bisphosphate <=> Glycerone phosphate + D-Glyceraldehyde 3-phosphate (R01068, EC 4.1.2.13). Catalysed by fructose-bisphosphate aldolase, class I: GbCGDNIH1_1090.
Step 6: D-Fructose 1,6-bisphosphate <=> D-Fructose 6-phosphate. D-Fructose 1,6-bisphosphate + H2O <=> D-Fructose 6-phosphate + Orthophosphate (R00762, EC 3.1.3.11). Catalysed by fructose-1,6-bisphosphatase II / sedoheptulose-1,7-bisphosphatase: GbCGDNIH1_1399.
Step 7: D-Fructose 6-phosphate + D-Glyceraldehyde 3-phosphate <=> D-Erythrose 4-phosphate + D-Xylulose 5-phosphate. Reaction R01067 (GbCGDNIH1_0856), as in step 8 of module M00004.
Step 8: D-Erythrose 4-phosphate + Glycerone phosphate <=> Sedoheptulose 1,7-bisphosphate. Sedoheptulose 1,7-bisphosphate <=> Glycerone phosphate + D-Erythrose 4-phosphate (R01829, EC 4.1.2.13). Catalysed by fructose-bisphosphate aldolase, class I: GbCGDNIH1_1090.
Step 9: From the product of step 7: D-Erythrose 4-phosphate + D-Fructose 6-phosphate <=> Sedoheptulose 7-phosphate + D-Glyceraldehyde 3-phosphate. Reaction R08575 (GbCGDNIH1_0855), as in step 7 of module M00004.
Step 10: From the product of step 8: Sedoheptulose 1,7-bisphosphate <=> Sedoheptulose 7-phosphate. Sedoheptulose 1,7-bisphosphate + H2O <=> Sedoheptulose 7-phosphate + Orthophosphate (R01845, EC 3.1.3.11, 3.1.3.37). Catalysed by fructose-1,6-bisphosphatase II / sedoheptulose-1,7-bisphosphatase: GbCGDNIH1_1399.
Step 11: Sedoheptulose 7-phosphate + D-Glyceraldehyde 3-phosphate <=> D-Ribose 5-phosphate + D-Xylulose 5-phosphate. Reaction R01641 (GbCGDNIH1_0856), as in step 6 of module M00004.
Step 12: D-Ribose 5-phosphate <=> D-Ribulose 5-phosphate. Reaction R01056 (GbCGDNIH1_0858), as in step 5 of module M00004.
Step 13: From the product of step 11: D-Xylulose 5-phosphate <=> D-Ribulose 5-phosphate. Reaction R01529 (GbCGDNIH1_2141), as in step 4 of module M00004.
Step 14: D-Ribulose 5-phosphate <=> D-Ribulose 1,5-bisphosphate. ATP + D-Ribulose 5-phosphate <=> ADP + D-Ribulose 1,5-bisphosphate (R01523, EC 2.7.1.19). Catalysed by phosphoribulokinase: GbCGDNIH1_2139.

Reductive citrate cycle (Arnon-Buchanan cycle) (module M00173, partly present):
Step 1: Acetyl-CoA <=> Pyruvate. Reaction R01196 or R10866. No gene is listed for this step.
Step 2: Pyruvate <=> Phosphoenolpyruvate. ATP + Pyruvate + Orthophosphate <=> AMP + Phosphoenolpyruvate + Diphosphate (R00206, EC 2.7.9.1). Catalysed by pyruvate, orthophosphate dikinase: GbCGDNIH1_2098.
Step 3: Phosphoenolpyruvate <=> Oxaloacetate. Reaction R00345 (GbCGDNIH1_0054, GbCGDNIH1_1334), as in step 6 of module M00346.
Step 4: Oxaloacetate <=> (S)-Malate. Reaction R00342 (GbCGDNIH1_2071), as in step 7 of module M00346.
Step 5: (S)-Malate <=> Fumarate. (S)-Malate <=> Fumarate + H2O (R01082, EC 4.2.1.2). Catalysed by fumarate hydratase, class I: GbCGDNIH1_1807; fumarate hydratase, class II: GbCGDNIH1_1041.
Step 6: Fumarate <=> Succinate. Quinone + Succinate <=> Hydroquinone + Fumarate (R02164, EC 1.3.5.1). Catalysed by succinate dehydrogenase flavoprotein subunit: GbCGDNIH1_2078; succinate dehydrogenase iron-sulfur subunit: GbCGDNIH1_2077; succinate dehydrogenase cytochrome b subunit: GbCGDNIH1_2080; succinate dehydrogenase membrane anchor subunit: GbCGDNIH1_2079.
Step 7: Succinate <=> Succinyl-CoA. ATP + Succinate + CoA <=> ADP + Orthophosphate + Succinyl-CoA (R00405, EC 6.2.1.5). Catalysed by succinyl-CoA synthetase alpha subunit: GbCGDNIH1_2069; succinyl-CoA synthetase beta subunit: GbCGDNIH1_2070.
Step 8: Succinyl-CoA <=> 2-Oxoglutarate. Reaction R01197. No gene is listed for this step.
Step 9: 2-Oxoglutarate <=> Isocitrate. Isocitrate + NADP+ <=> 2-Oxoglutarate + CO2 + NADPH + H+ (R00267, EC 1.1.1.42). Catalysed by isocitrate dehydrogenase: GbCGDNIH1_1366.
Step 10: Isocitrate <=> cis-Aconitate. Isocitrate <=> cis-Aconitate + H2O (R01900, EC 4.2.1.3). Catalysed by aconitate hydratase: GbCGDNIH1_0404.
Step 11: cis-Aconitate <=> Citrate. Citrate <=> cis-Aconitate + H2O (R01325, EC 4.2.1.3). Catalysed by aconitate hydratase: GbCGDNIH1_0404.
Step 12: Citrate <=> (3S)-Citryl-CoA. Reaction R01322. No gene is listed for this step.
Step 13: (3S)-Citryl-CoA <=> Oxaloacetate + Acetyl-CoA. Reaction R00354. No gene is listed for this step.

Methylcitrate cycle (module M00982, partly present):
Step 1: Oxaloacetate + Propanoyl-CoA <=> 2-Methylcitrate. Reaction R00931. No gene is listed for this step.
Step 2: 2-Methylcitrate <=> 2-Methyl-trans-aconitate. Reaction R11263. No gene is listed for this step.
Step 3: 2-Methyl-trans-aconitate <=> (Z)-But-2-ene-1,2,3-tricarboxylate. Reaction R11264. No gene is listed for this step.
Step 4: (Z)-But-2-ene-1,2,3-tricarboxylate <=> (2S,3R)-3-Hydroxybutane-1,2,3-tricarboxylate. (2S,3R)-3-Hydroxybutane-1,2,3-tricarboxylate <=> (Z)-But-2-ene-1,2,3-tricarboxylate + H2O (R04425, EC 4.2.1.99). Catalysed by aconitate hydratase A / 2-methylisocitrate dehydratase: GbCGDNIH1_0404.
Step 5: (2S,3R)-3-Hydroxybutane-1,2,3-tricarboxylate <=> Succinate. (2S,3R)-3-Hydroxybutane-1,2,3-tricarboxylate <=> Pyruvate + Succinate (R00409, EC 4.1.3.30). Catalysed by isocitrate/methylisocitrate lyase: GbCGDNIH1_0486.
Step 6: Succinate <=> Fumarate. Reaction R02164 (GbCGDNIH1_2078, GbCGDNIH1_2077, GbCGDNIH1_2080, GbCGDNIH1_2079), as in step 6 of module M00173.
Step 7: Fumarate <=> (S)-Malate. Reaction R01082 (GbCGDNIH1_1807, GbCGDNIH1_1041), as in step 5 of module M00173.
Step 8: (S)-Malate <=> Oxaloacetate. Reaction R00342 (GbCGDNIH1_2071), as in step 7 of module M00346. Alternatively: (S)-Malate + Quinone <=> Oxaloacetate + Hydroquinone (R00361, EC 1.1.5.4). Catalysed by malate dehydrogenase (quinone): GbCGDNIH1_1044.

Further reactions:
* Acetyl-CoA <=> Malonyl-CoA. ATP + Acetyl-CoA + HCO3- <=> ADP + Orthophosphate + Malonyl-CoA (R00742, EC 6.4.1.2). Catalysed by acetyl-CoA carboxylase, biotin carboxylase subunit: GbCGDNIH1_1957; acetyl-CoA carboxylase carboxyl transferase subunit alpha: GbCGDNIH1_0618; acetyl-CoA carboxylase carboxyl transferase subunit beta: GbCGDNIH1_2013; acetyl-CoA carboxylase biotin carboxyl carrier protein: GbCGDNIH1_1958.
* Propanoyl-CoA <=> L-erythro-3-Methylmalyl-CoA. Propanoyl-CoA + Glyoxylate <=> L-erythro-3-Methylmalyl-CoA (R00934, EC 4.1.3.24). Catalysed by malyl-CoA/(S)-citramalyl-CoA lyase: GbCGDNIH1_0055.
* (3S)-Citramalyl-CoA <=> Acetyl-CoA + Pyruvate (R00237, EC 4.1.3.25). Catalysed by malyl-CoA/(S)-citramalyl-CoA lyase: GbCGDNIH1_0055.
* Acetoacetyl-CoA <=> Acetyl-CoA. 2 Acetyl-CoA <=> CoA + Acetoacetyl-CoA (R00238, EC 2.3.1.9). Catalysed by acetyl-CoA C-acetyltransferase: GbCGDNIH1_0447.
* Acetoacetyl-CoA <=> (R)-3-Hydroxybutanoyl-CoA. (R)-3-Hydroxybutanoyl-CoA + NADP+ <=> Acetoacetyl-CoA + NADPH + H+ (R01977, EC 1.1.1.36). Catalysed by acetoacetyl-CoA reductase: GbCGDNIH1_0449.
* Oxaloacetate + Acetyl-CoA <=> Citrate. Citrate + CoA <=> Acetyl-CoA + H2O + Oxaloacetate (R00351, EC 2.3.3.1). Catalysed by citrate synthase: GbCGDNIH1_0896.
* Isocitrate <=> Oxalosuccinate. Isocitrate + NADP+ <=> Oxalosuccinate + NADPH + H+ (R01899, EC 1.1.1.42). Catalysed by isocitrate dehydrogenase: GbCGDNIH1_1366.
* Oxalosuccinate <=> 2-Oxoglutarate. Oxalosuccinate <=> 2-Oxoglutarate + CO2 (R00268, EC 1.1.1.42). Catalysed by isocitrate dehydrogenase: GbCGDNIH1_1366.
* 2-Oxoglutarate <=> L-Glutamate. L-Glutamate + NADP+ + H2O <=> 2-Oxoglutarate + Ammonia + NADPH + H+ (R00248, EC 1.4.1.13). Catalysed by glutamate synthase (NADPH) large chain: GbCGDNIH1_0704; glutamate synthase (NADPH) small chain: GbCGDNIH1_0703.
* 5-Oxopentanoate <=> Glutarate. 5-Oxopentanoate + NAD+ + H2O <=> Glutarate + NADH + H+ (R02401, EC 1.2.1.20). Catalysed by succinate-semialdehyde dehydrogenase / glutarate-semialdehyde dehydrogenase: GbCGDNIH1_1537.
* (3S)-3-Hydroxyadipyl-CoA <=> 3-Oxoadipyl-CoA. (3S)-3-Hydroxyadipyl-CoA + NAD+ <=> 3-Oxoadipyl-CoA + NADH + H+ (R06941, EC 1.1.1.157). Catalysed by 3-hydroxybutyryl-CoA dehydrogenase: GbCGDNIH1_2092.
* CO2 <=> Formylmethanofuran. Formylmethanofuran + 2 Oxidized ferredoxin + H2O <=> Methanofuran + 2 Reduced ferredoxin + CO2 + 2 H+ (R03015, EC 1.2.7.12). Catalysed by formylmethanofuran dehydrogenase subunit A: GbCGDNIH1_0779; formylmethanofuran dehydrogenase subunit B: GbCGDNIH1_0778; formylmethanofuran dehydrogenase subunit C: GbCGDNIH1_0781.
* Formylmethanofuran <=> 5-Formyl-5,6,7,8-tetrahydromethanopterin. Formylmethanofuran + 5,6,7,8-Tetrahydromethanopterin <=> Methanofuran + 5-Formyl-5,6,7,8-tetrahydromethanopterin (R03390, EC 2.3.1.101). Catalysed by formylmethanofuran--tetrahydromethanopterin N-formyltransferase: GbCGDNIH1_0780.
* 5-Formyl-5,6,7,8-tetrahydromethanopterin <=> 5,10-Methenyltetrahydromethanopterin. 5,10-Methenyltetrahydromethanopterin + H2O <=> 5-Formyl-5,6,7,8-tetrahydromethanopterin + H+ (R03464, EC 3.5.4.27). Catalysed by methenyltetrahydromethanopterin cyclohydrolase: GbCGDNIH1_0773.
* Acetate <=> Acetyl-CoA. ATP + Acetate + CoA <=> AMP + Diphosphate + Acetyl-CoA (R00235, EC 6.2.1.1). Catalysed by acetyl-CoA synthetase: GbCGDNIH1_0265.
* Formate + Tetrahydrofolate <=> 10-Formyltetrahydrofolate. Tetrahydrofolate + Formate + ATP <=> ADP + Orthophosphate + 10-Formyltetrahydrofolate (R00943, EC 6.3.4.3). Catalysed by formate--tetrahydrofolate ligase: GbCGDNIH1_0047.
* 5,10-Methenyltetrahydrofolate <=> 5,10-Methylenetetrahydrofolate. 5,10-Methylenetetrahydrofolate + NADP+ <=> 5,10-Methenyltetrahydrofolate + NADPH (R01220, EC 1.5.1.5). Catalysed by methylenetetrahydrofolate/methylenetetrahydromethanopterin dehydrogenase (NADP+): GbCGDNIH1_0050.
* 5,10-Methylenetetrahydrofolate <=> 5-Methyltetrahydrofolate. 5-Methyltetrahydrofolate + NAD+ <=> 5,10-Methylenetetrahydrofolate + NADH + H+ (R07168, EC 1.5.1.54). Catalysed by methylenetetrahydrofolate reductase (NADH): GbCGDNIH1_0206.
* (2R)-3-Sulfolactate <=> 3-Sulfopyruvate. (2R)-3-Sulfolactate + NAD+ <=> 3-Sulfopyruvate + NADH + H+ (R07136, EC 1.1.1.37). Catalysed by malate dehydrogenase: GbCGDNIH1_2071.
* L-Aspartate <=> 4-Phospho-L-aspartate. ATP + L-Aspartate <=> ADP + 4-Phospho-L-aspartate (R00480, EC 2.7.2.4). Catalysed by aspartate kinase: GbCGDNIH1_0600.
* 4-Phospho-L-aspartate <=> L-Aspartate 4-semialdehyde. L-Aspartate 4-semialdehyde + Orthophosphate + NADP+ <=> 4-Phospho-L-aspartate + NADPH + H+ (R02291, EC 1.2.1.11). Catalysed by aspartate-semialdehyde dehydrogenase: GbCGDNIH1_2081.
* 2-Oxo-2,3-dihydrofuran-5-acetate <=> 3-Oxoadipate. 2-Oxo-2,3-dihydrofuran-5-acetate + H2O <=> 3-Oxoadipate (R02991, EC 3.1.1.24). Catalysed by 3-oxoadipate enol-lactonase / 4-carboxymuconolactone decarboxylase: GbCGDNIH1_0525.
* Methanol <=> Formaldehyde. Methanol + 2 Ferricytochrome cL <=> Formaldehyde + 2 Ferrocytochrome cL + 2 H+ (R01146, EC 1.1.2.10, 1.1.2.7). Catalysed by methanol dehydrogenase (cytochrome c) subunit 1: GbCGDNIH1_0344; methanol dehydrogenase (cytochrome c) subunit 2: GbCGDNIH1_0347; lanthanide-dependent methanol dehydrogenase: GbCGDNIH1_0122, GbCGDNIH1_0651, GbCGDNIH1_1922.
* Thiosulfate <=> Tetrathionate. 2 Thiosulfate + 2 Ferricytochrome c <=> Tetrathionate + 2 Ferrocytochrome c (R00029, EC 1.8.2.2). Catalysed by thiosulfate dehydrogenase: GbCGDNIH1_5011.
* Thiosulfate <=> Sulfate. Thiosulfate + 5 H2O + 8 Ferricytochrome c <=> 2 Sulfate + 8 Ferrocytochrome c + 10 H+ (R10151). Catalysed by sulfur-oxidizing protein SoxY: GbCGDNIH1_2319.
* Acetaldehyde <=> Acetate. Acetaldehyde + NADP+ + H2O <=> Acetate + NADPH + H+ (R00711, EC 1.2.1.-). Catalysed by aldehyde dehydrogenase: GbCGDNIH1_1022.
* Glycolate <=> Glyoxylate. Glycolate + Oxygen <=> Glyoxylate + Hydrogen peroxide (R00475, EC 1.1.3.15). Catalysed by glycolate dehydrogenase FAD-linked subunit: GbCGDNIH1_1230; glycolate dehydrogenase FAD-binding subunit: GbCGDNIH1_1229; glycolate dehydrogenase iron-sulfur subunit: GbCGDNIH1_0886.
* Glycolate <=> Glyoxylate. Glycolate + Acceptor <=> Glyoxylate + Reduced acceptor (R00476, EC 1.1.99.14). Catalysed by glycolate dehydrogenase FAD-linked subunit: GbCGDNIH1_1230; glycolate dehydrogenase FAD-binding subunit: GbCGDNIH1_1229; glycolate dehydrogenase iron-sulfur subunit: GbCGDNIH1_0886.
* Glycolate <=> Glyoxylate. Glycolate + NAD+ <=> Glyoxylate + NADH + H+ (R00717, EC 1.1.1.29). Catalysed by glycerate dehydrogenase: GbCGDNIH1_0049.
* (S)-Malate <=> Glyoxylate. (S)-Malate + CoA <=> Acetyl-CoA + H2O + Glyoxylate (R00472, EC 2.3.3.9). Catalysed by malate synthase: GbCGDNIH1_2371.
* Pyruvate <=> Phosphoenolpyruvate. ATP + Pyruvate <=> ADP + Phosphoenolpyruvate (R00200, EC 2.7.1.40). Catalysed by pyruvate kinase: GbCGDNIH1_0363.
* Pyruvate <=> Acetyl-CoA. Pyruvate + CoA + NAD+ <=> Acetyl-CoA + CO2 + NADH + H+ (R00209, EC 1.2.1.104). Catalysed by pyruvate dehydrogenase E1 component subunit alpha: GbCGDNIH1_1183; pyruvate dehydrogenase E1 component subunit beta: GbCGDNIH1_1184; dihydrolipoyl dehydrogenase: GbCGDNIH1_1187, GbCGDNIH1_2066; pyruvate dehydrogenase E2 component (dihydrolipoyllysine-residue acetyltransferase): GbCGDNIH1_1185.
* Succinate semialdehyde <=> Succinate. Succinate semialdehyde + NAD+ + H2O <=> Succinate + NADH + H+ (R00713, EC 1.2.1.16). Catalysed by succinate-semialdehyde dehydrogenase / glutarate-semialdehyde dehydrogenase: GbCGDNIH1_1537.
* Succinate semialdehyde <=> Succinate. Succinate semialdehyde + NADP+ + H2O <=> Succinate + NADPH + H+ (R00714, EC 1.2.1.16, 1.2.1.79). Catalysed by succinate-semialdehyde dehydrogenase / glutarate-semialdehyde dehydrogenase: GbCGDNIH1_1537.
* (S)-3-Hydroxybutanoyl-CoA <=> Acetoacetyl-CoA. (S)-3-Hydroxybutanoyl-CoA + NADP+ <=> Acetoacetyl-CoA + NADPH + H+ (R01976, EC 1.1.1.157). Catalysed by 3-hydroxybutyryl-CoA dehydrogenase: GbCGDNIH1_2092.
